lane122s000603_bin.1.o (franciscozorrilla/soil_auxo): Exchange and demand reactions
Organism: an organism or community that the file does not name
91 reactions.

Boundary reactions, extracellular space, both ways: 2,5-diketo-D-gluconate; Meso-2,6-Diaminoheptanedioate; 2-Oxobutanoate; 3-Phospho-D-glycerate; 5-Dehydro-D-gluconate; Acetaldehyde; N-Acetyl-D-glucosamine 1-phosphate; N-Acetyl-D-mannosamine; R Acetoin; L-Alanine; D-Alanyl-D-alanine; N-Acetyl-D-glucosamine(anhydrous)N-Acetylmuramic acid; L-Arginine; Benzoate; Benzaldehyde; Calcium; Cys Gly; Choline; Chorismate; Chloride; CMP; CO2; Coenzyme A; Co2+; Copper; Decanoate (n-C10:0); Dodecanoate (n-C12:0); Fe2+; Iron (Fe3+); Ferrypyoverdine P putida KT2440 specific; L-fuculose; Fumarate; D-Glucose; D-Gluconate; L-Glutamine; Gly asp L; D-Glyceraldehyde; Glycine betaine; Glycerol; Reduced glutathione; H2O; Hydrogen sulfide; H+; Hexadecanoate (n-C16:0); Hexadecenoate (n-C16:1); Hexanesulfonate; L-Histidine; Hexanoate (n-C6:0); Hypoxanthine; L-Isoleucine; Indole; Myo-Inositol; Potassium; L-Lactate; D-Mannose 1-phosphate; D-Mannose 6-phosphate; D-Methionine; L-Methionine; Magnesium; Manganese; Ammonium; Nitrite; O2; Octadecanoate (n-C18:0); Octadecenoate (n-C18:1); Octanoate (n-C8:0); Phenylacetic acid; Pentanesulfonate; L-Phenylalanine; Phosphate; Propanal; Propanoyl phosphate; Phosphonate; L-Proline; L-Prolinylglycine; Pyoverdine P putida specific; D-Ribose; Riboflavin C17H20N4O6; Sulfur; D-Serine; Taurine; Tetrathionate; Thiamin; L-Threonine; Tetradecanoate (n-C14:0); Tetradecenoate (n-C14:1); UDP-N-acetyl-3-O-(1-carboxyvinyl)-D-glucosamine; Urea; Uridine; L-Valine; Zinc.